Pathway: C5-Branched dibasic acid metabolism - Methanosarcina barkeri 227
KEGG pathway mbar00660
Organism: Methanosarcina barkeri 227 (Prokaryotes > Archaea > Methanobacteriota > Methanosarcina)
Projected from a reference pathway through KEGG orthologs, so not all of it need apply to this organism.
Class: Metabolism > Carbohydrate metabolism

## Isoleucine biosynthesis, pyruvate => 2-oxobutanoate (module M00535, complete in this genome)
Step 1: Pyruvate => (R)-2-Methylmalate. Acetyl-CoA + Pyruvate + H2O <=> (R)-2-Methylmalate + CoA (R07399, EC 2.3.3.21). Catalysed by (R)-citramalate synthase: MSBR2_2701.
Step 2: (R)-2-Methylmalate <=> 2-Methylmaleate. (R)-2-Methylmalate <=> 2-Methylmaleate + H2O (R03896, EC 4.2.1.35). Catalysed by 3-isopropylmalate/(R)-2-methylmalate dehydratase large subunit: MSBR2_0141; 3-isopropylmalate/(R)-2-methylmalate dehydratase small subunit: MSBR2_2152.
Step 3: 2-Methylmaleate <=> D-erythro-3-Methylmalate. 2-Methylmaleate + H2O <=> D-erythro-3-Methylmalate (R03898, EC 4.2.1.35). Catalysed by 3-isopropylmalate/(R)-2-methylmalate dehydratase large subunit: MSBR2_0141; 3-isopropylmalate/(R)-2-methylmalate dehydratase small subunit: MSBR2_2152.
Step 4: D-erythro-3-Methylmalate <=> 2-Oxobutanoate. 2-Oxobutanoate + CO2 + NADH + H+ <=> D-erythro-3-Methylmalate + NAD+ (R00994, EC 1.1.1.85). Catalysed by 3-isopropylmalate dehydrogenase: MSBR2_2153.

## Further reactions
  Pyruvate => (S)-2-Acetolactate. (S)-2-Acetolactate + CO2 <=> 2 Pyruvate (R00226, EC 2.2.1.6). Catalysed by acetolactate synthase I/II/III large subunit: MSBR2_2700, MSBR2_1757, MSBR2_0655, MSBR2_0187; acetolactate synthase I/III small subunit: MSBR2_2699.
  (S)-2-Acetolactate => (R)-Acetoin. (S)-2-Acetolactate <=> (R)-Acetoin + CO2 (R02948, EC 4.1.1.5). Catalysed by acetolactate decarboxylase: MSBR2_0928.

## Modules complete in this genome
  Isoleucine biosynthesis, pyruvate => 2-oxobutanoate (M00535)
